Non-homologous end-joining - Microbacterium sp. 1.5R
KEGG pathway micr03450
Organism: Microbacterium sp. 1.5R (Prokaryotes > Bacteria > Actinomycetota > Microbacterium)
Projected from a reference pathway through KEGG orthologs, so not all of it need apply to this organism.
Class: Genetic Information Processing > Replication and repair

Nonhomologous end joining (NHEJ) eliminates DNA double-strand breaks (DSBs) by direct ligation. NHEJ involves binding of the KU heterodimer to double-stranded DNA ends, recruitment of DNA-PKcs (MRX complex in yeast), processing of ends, and recruitment of the DNA ligase IV (LIG4)-XRCC4 complex, which brings about ligation. A recent study shows that bacteria accomplish NHEJ using just two proteins (Ku and DNA ligase), whereas eukaryotes require many factors. NHEJ repairs DSBs at all stages of the cell cycle, bringing about the ligation of two DNA DSBs without the need for sequence homology, and so is error-prone.

Genes:
  BMW26_11315: Ku protein [K10979]
  BMW26_11320: ATP-dependent DNA ligase [K01971; EC 6.5.1.1]
